bin74.mdl (vicru93/Community-scale-metabolic-modelling-in-AD): Histidine metabolism
Organism: an organism or community that the file does not name
11 reactions and 18 genes.
The model file names no subsystems; reactions are grouped by the subsystem or pathway that their identifiers have in BiGG, VMH, KEGG or MetaCyc, so a group may be only a fragment of its pathway.

1. 5-Amino-2-oxopentanoate:2-oxoglutarate aminotransferase, EC 2.6.1.9
   2-Oxoglutarate + L-histidinol-phosphate <=> L-Glutamate + imidazole acetol-phosphate  (cytosol)
   Genes: bin74.fa_assembly.RAST.CDS.2787

2. 1-(5-phospho-D-ribosyl)-ATP:diphosphate phospho-alpha-D-ribosyl-transferase, EC 2.4.2.17
   ATP + PRPP => PPi + H+ + Phosphoribosyl-ATP  (cytosol)
   Genes: bin74.fa_assembly.RAST.CDS.463

3. Phosphoribosyl-ATP pyrophosphohydrolase, EC 3.6.1.31
   H2O + Phosphoribosyl-ATP => PPi + 2 H+ + Phosphoribosyl-AMP  (cytosol)
   Genes: bin74.fa_assembly.RAST.CDS.727 and bin74.fa_assembly.RAST.CDS.727_mRNA

4. 1-(5-phospho-D-ribosyl)-AMP 1,6-hydrolase, EC 3.5.4.19
   H2O + Phosphoribosyl-AMP <=> phosphoribosylformiminoaicar-phosphate  (cytosol)
   Genes: bin74.fa_assembly.RAST.CDS.2804 and bin74.fa_assembly.RAST.CDS.2804_mRNA

5. N-(5'-Phospho-D-ribosylformimino)-5-amino-1- (5''-phospho-D-ribosyl)-4-imidazolecarboxamide ketol-isomerase, EC 5.3.1.16
   H+ + phosphoribosylformiminoaicar-phosphate <=> phosphoribulosylformimino-AICAR-phosphate  (cytosol)
   Genes: bin74.fa_assembly.RAST.CDS.462_mRNA and bin74.fa_assembly.RAST.CDS.462

6. Imidazole-glycerol-3-phosphate synthase, EC 4.1.3.-, 4.3.2.10, 2.4.2.-
   L-Glutamine + phosphoribulosylformimino-AICAR-phosphate => L-Glutamate + 2 H+ + D-erythro-imidazol-glycerol-phosphate + AICAR  (cytosol)
   Genes: bin74.fa_assembly.RAST.CDS.1620 and bin74.fa_assembly.RAST.CDS.1539_mRNA and bin74.fa_assembly.RAST.CDS.1620_mRNA and bin74.fa_assembly.RAST.CDS.1539

7. D-erythro-1-(Imidazol-4-yl)glycerol 3-phosphate hydro-lyase, EC 4.2.1.19
   D-erythro-imidazol-glycerol-phosphate => H2O + imidazole acetol-phosphate  (cytosol)
   Genes: bin74.fa_assembly.RAST.CDS.461 and bin74.fa_assembly.RAST.CDS.461_mRNA

8. Imidazole acetaldehyde:NAD+ oxidoreductase, EC 1.2.1.3
   H2O + NAD + Imidazole acetaldehyde => NADH + 2 H+ + 4-Imidazoleacetate  (cytosol)
   Genes: bin74.fa_assembly.RAST.CDS.1419_mRNA and bin74.fa_assembly.RAST.CDS.1419

9. L-Histidinol-phosphate phosphohydrolase, EC 3.1.3.15
   H2O + L-histidinol-phosphate => Phosphate + L-Histidinol  (cytosol)

10. L-Histidinol:NAD+ oxidoreductase, EC 1.1.1.23
   NAD + L-Histidinol <=> NADH + H+ + L-Histidinal  (cytosol)
   Genes: bin74.fa_assembly.RAST.CDS.2085_mRNA and bin74.fa_assembly.RAST.CDS.2085

11. L-Histidinal:NAD+ oxidoreductase, EC 1.1.1.23
   H2O + NAD + L-Histidinal => NADH + 2 H+ + L-Histidine  (cytosol)
   Genes: bin74.fa_assembly.RAST.CDS.2085_mRNA and bin74.fa_assembly.RAST.CDS.2085

Genes: bin74.fa_assembly.RAST.CDS.2787, bin74.fa_assembly.RAST.CDS.463, bin74.fa_assembly.RAST.CDS.2085_mRNA, bin74.fa_assembly.RAST.CDS.2085, bin74.fa_assembly.RAST.CDS.2804, bin74.fa_assembly.RAST.CDS.2804_mRNA, bin74.fa_assembly.RAST.CDS.462_mRNA, bin74.fa_assembly.RAST.CDS.462, bin74.fa_assembly.RAST.CDS.1620, bin74.fa_assembly.RAST.CDS.1539_mRNA, bin74.fa_assembly.RAST.CDS.1620_mRNA, bin74.fa_assembly.RAST.CDS.1539, bin74.fa_assembly.RAST.CDS.1419_mRNA, bin74.fa_assembly.RAST.CDS.1419, bin74.fa_assembly.RAST.CDS.727, bin74.fa_assembly.RAST.CDS.727_mRNA, bin74.fa_assembly.RAST.CDS.461, bin74.fa_assembly.RAST.CDS.461_mRNA